Sinorhizobium_meliloti_1021_SEED_model (yw595/SEED): Branched-Chain Amino Acid Biosynthesis
Organism: Sinorhizobium meliloti 1021
13 reactions and 11 genes.

1. L-threonine ammonia-lyase, EC 4.3.1.19
   L-Threonine => NH3 + 2-Oxobutyrate  (cytosol)
   Genes: (peg.1030) or (peg.2922) or (peg.5053)

2. (S)-2-Aceto-2-hydroxybutanoate pyruvate-lyase (carboxylating), EC 2.2.1.6
   2-Oxobutyrate + 2-Hydroxyethyl-ThPP <=> TPP + 2-Aceto-2-hydroxybutanoate  (cytosol)
   Genes: peg.3407 and peg.3408

3. 2-Acetolactate pyruvate-lyase (carboxylating), EC 2.2.1.6
   TPP + ALCTT <=> Pyruvate + 2-Hydroxyethyl-ThPP  (cytosol)
   Genes: peg.3407 and peg.3408

4. (S)-2-Aceto-2-hydroxybutanoate:NADP+ oxidoreductase (isomerizing), EC 1.1.1.86
   2-Aceto-2-hydroxybutanoate <=> (R)-3-Hydroxy-3-methyl-2-oxopentanoate  (cytosol)
   Genes: peg.3362

5. (R)-2,3-Dihydroxy-3-methylpentanoate:NADP+ oxidoreductase, EC 1.1.1.86
   NADP + 2,3-Dihydroxy-3-methylvalerate <=> NADPH + H+ + (R)-3-Hydroxy-3-methyl-2-oxopentanoate  (cytosol)
   Genes: peg.3362

6. (R)-2,3-Dihydroxy-3-methylbutanoate:NADP+ oxidoreductase, EC 1.1.1.86
   NADP + 2,3-Dihydroxy-isovalerate <=> NADPH + H+ + 2-Oxo-3-hydroxyisovalerate  (cytosol)
   Genes: peg.3362

7. 2-Acetolactate methylmutase, EC 5.4.99.3
   ALCTT <=> 2-Oxo-3-hydroxyisovalerate  (cytosol)
   Genes: peg.3362

8. 2,3-Dihydroxy-3-methylbutanoate hydro-lyase, EC 4.2.1.9
   2,3-Dihydroxy-isovalerate => H2O + 3-Methyl-2-oxobutanoate  (cytosol)
   Genes: peg.4122

9. 3-Carboxy-3-hydroxy-4-methylpentanoate 3-methyl-2-oxobutanoate-lyase, EC 4.1.3.12
   H2O + Acetyl-CoA + 3-Methyl-2-oxobutanoate => CoA + H+ + 2-Isopropylmalate  (cytosol)
   Genes: peg.3673

10. 2-Isopropylmalate hydro-lyase, EC 4.2.1.33
   2-Isopropylmalate <=> H2O + 2-Isopropylmaleate  (cytosol)
   Genes: (peg.4472) or (peg.4500)

11. 3-Isopropylmalate hydro-lyase, EC 4.2.1.33
   3-Isopropylmalate <=> H2O + 2-Isopropylmaleate  (cytosol)
   Genes: peg.4472 and peg.4500

12. (R)-2,3-Dihydroxy-3-methylpentanoate hydro-lyase, EC 4.2.1.9
   2,3-Dihydroxy-3-methylvalerate => H2O + 3MOP  (cytosol)
   Genes: peg.4122

13. 3-Isopropylmalate:NAD+ oxidoreductase, EC 1.1.1.85
   NAD + 3-Isopropylmalate <=> NADH + H+ + 2-isopropyl-3-oxosuccinate  (cytosol)
   Genes: peg.4604